One subsystem of Path2Models BMID000000140669, a genome-scale metabolic model of Acaryochloris marina (strain MBIC 11017): 13 reactions and 16 genes.
The model assigns no subsystems; reactions are grouped by the KEGG pathway of their KEGG reaction, so a group may be only a fragment of its pathway. Arrows are two-way because the pipeline did not curate directions.

reaction | equation | compartment | EC | gene rule | PMID
acetyl-CoA:propanoyl-CoA 2-C-acetyltransferase | CoA + 2-methylacetoacetyl-CoA(4-) <=> acetyl-CoA(4-) + propionyl-CoA(4-) | intracellular | 2.3.1.16, 2.3.1.9 | AM1_2149 | -
L-Isoleucine:oxygen oxidoreductase (deaminating) | H2O + L-isoleucine zwitterion + dioxygen <=> NH4(+) + hydrogen peroxide + (S)-3-methyl-2-oxovalerate | intracellular | 1.4.3.2 | AM1_3646 or AM1_3810 or AM1_5330 | -
L-Isoleucine:2-oxoglutarate aminotransferase | 2-oxoglutarate + L-isoleucine zwitterion <=> (S)-3-methyl-2-oxovalerate + L-glutamate | intracellular | 2.6.1.42, 2.6.1.67 | AM1_3646 or AM1_3810 or AM1_5330 or MetaCyc_GCZJ_3634_MONOMER or MetaCyc_GCZJ_3798_MONOMER or MetaCyc_GCZJ_5317_MONOMER | -
R07603 | 2 H(+) + (S)-3-methyl-2-oxovalerate + Thiamine diphosphate <=> CO(2) + 2-Methyl-1-hydroxybutyl-TPP | intracellular | 1.2.4.4 | AM1_4361 | -
R07604 | H(+) + [Dihydrolipoyllysine-residue (2-methylpropanoyl)transferase] S-(2-methylbutanoyl)dihydrolipoyllysine + Thiamine diphosphate <=> 2-Methyl-1-hydroxybutyl-TPP + Enzyme N6-(lipoyl)lysine | intracellular | 1.2.4.4 | AM1_4361 | -
enzyme N6-(dihydrolipoyl)lysine:NAD+ oxidoreductase | H(+) + NADH(2-) + Enzyme N6-(lipoyl)lysine <=> dihydrolipoylprotein + NAD(+) | intracellular | 1.8.1.4 | AM1_4361 or AM1_0696 or AM1_1352 or AM1_3571 | -
(S)-2-methylbutanoyl-CoA:enzyme N6-(dihydrolipoyl)lysine S-(2-methylbutanoyl)transferase | dihydrolipoylprotein + 2-methylbutanoyl-CoA <=> CoA + [Dihydrolipoyllysine-residue (2-methylpropanoyl)transferase] S-(2-methylbutanoyl)dihydrolipoyllysine | intracellular | 2.3.1.168 | AM1_4361 | -
(S)-Methylmalonate semialdehyde:NAD+ oxidoreductase | H2O + NAD(+) + (S)-methylmalonate semialdehyde <=> 2 H(+) + NADH(2-) + methylmalonate(2-) | intracellular | 1.2.1.3 | AM1_1336 or AM1_3110 | -
3-Hydroxy-2-methylpropanoate:NAD+ oxidoreductase | 3-hydroxy-2-isobutyrate + NAD(+) <=> H(+) + NADH(2-) + (S)-methylmalonate semialdehyde | intracellular | 1.1.1.31, 1.1.1.35 | AM1_4940 or MetaCyc_GCZJ_4158_MONOMER | -
L-leucine:NAD+ oxidoreductase (deaminating) | H(+) + NADH(2-) + NH4(+) + 4-methyl-2-oxopentanoate <=> L-leucine zwitterion + H2O + NAD(+) | intracellular | 1.4.1.9 | AM1_3646 or AM1_3810 or AM1_5330 | -
L-Leucine:2-oxoglutarate aminotransferase | 4-methyl-2-oxopentanoate + L-glutamate <=> L-leucine zwitterion + 2-oxoglutarate | intracellular | 2.6.1.42, 2.6.1.6, 2.6.1.67 | AM1_3646 or AM1_3810 or AM1_5330 or MetaCyc_GCZJ_3634_MONOMER or MetaCyc_GCZJ_3798_MONOMER or MetaCyc_GCZJ_5317_MONOMER | -
L-Valine:2-oxoglutarate aminotransferase | 3-methyl-2-oxobutanoate + L-glutamate <=> L-valine zwitterion + 2-oxoglutarate | intracellular | 2.6.1.42, 2.6.1.6 | AM1_3646 or AM1_3810 or AM1_5330 or AM1_2028 or MetaCyc_GCZJ_3634_MONOMER or MetaCyc_GCZJ_3798_MONOMER or MetaCyc_GCZJ_5317_MONOMER | -
L-Valine:NAD+ oxidoreductase(deaminating) | H(+) + NADH(2-) + NH4(+) + 3-methyl-2-oxobutanoate <=> L-valine zwitterion + H2O + NAD(+) | intracellular | 1.4.1.23, 1.4.1.9 | AM1_2028 or AM1_3646 or AM1_3810 or AM1_5330 | -

Genes: AM1_4361, AM1_0696, AM1_1352, AM1_3571, AM1_3646, AM1_3810, AM1_5330, AM1_2028, MetaCyc_GCZJ_3634_MONOMER, MetaCyc_GCZJ_3798_MONOMER, MetaCyc_GCZJ_5317_MONOMER, AM1_2149, AM1_1336, AM1_3110, AM1_4940, MetaCyc_GCZJ_4158_MONOMER

Subsystem: Valine, leucine and isoleucine degradation